Clostridium saccharobutylicum (jmcamza/biotech-strains-gems): Murein Recycling
Organism: Clostridium saccharobutylicum
11 reactions and 6 genes.
The model file names no subsystems; reactions are grouped by the subsystem or pathway that their identifiers have in BiGG, VMH, KEGG or MetaCyc, so a group may be only a fragment of its pathway.

- L-alanine-L-glutamate + H2O -> L-Alanine + L-Glutamate in the cytosol. L-alanyl-gamma-L-glutamate peptidase (EC 3.4.13.18), encoded by WP_022743907.1.
- H2O + Three disacharide linked murein units (tetrapeptide crosslinked tetrapeptide (A2pm->D-ala) & tetrapeptide corsslinked tetrapeptide (A2pm->D-ala)) (middle of chain) -> Three disacharide linked murein units (tetrapeptide crosslinked tetrapeptide (A2pm->D-ala), one uncrosslinked tetrapaptide) (middle of chain) in the periplasm. Murein D,D-endopeptidase (murein4px4px4p) (periplasm), no gene assigned.
- Three disacharide linked murein units (tetrapeptide crosslinked tetrapeptide (A2pm->D-ala), one uncrosslinked tetrapaptide) (middle of chain) -> N-Acetyl-D-glucosamine(anhydrous)N-Acetylmuramyl-tetrapeptide + Two disacharide linked murein units, tetrapeptide corsslinked tetrapeptide (A2pm->D-ala) (middle of chain) in the periplasm. Murein lytic transglycosylase (murein4px4p4p) (periplasm), encoded by WP_022743718.1 or WP_022744464.1.
- N-Acetyl-D-glucosamine(anhydrous)N-Acetylmuramyl-tetrapeptide + H2O -> L-alanine-D-glutamate-meso-2,6-diaminoheptanedioate-D-alanine + N-Acetyl-D-glucosamine(anhydrous)N-Acetylmuramic acid in the periplasm. N-Acetyl-D-glucosamine(anhydrous)N-Acetylmuramyl-tetrapeptide amidase (periplasm), encoded by WP_041716393.1.
- N-Acetyl-D-glucosamine(anhydrous)N-Acetylmuramyl-tetrapeptide + H2O -> D-Alanine + N-Acetyl-D-glucosamine(anhydrous)N-Acetylmuramyl-tripeptide in the periplasm. N-Acetyl-D-glucosamine(anhydrous)N-Acetylmuramyl-tetrapeptide L,D-carboxypeptidase (periplasmic), no gene assigned.
- N-Acetyl-D-glucosamine(anhydrous)N-Acetylmuramyl-tripeptide + H2O -> L-alanine-D-glutamate-meso-2,6-diaminoheptanedioate + N-Acetyl-D-glucosamine(anhydrous)N-Acetylmuramic acid in the periplasm. N-Acetyl-D-glucosamine(anhydrous)N-Acetylmuramyl-tripeptide amidase (periplasm), encoded by WP_041716393.1.
- H2O + Two disacharide linked murein units, tetrapeptide corsslinked tetrapeptide (A2pm->D-ala) (middle of chain) -> Two linked disacharide tetrapeptide murein units (uncrosslinked, middle of chain) in the periplasm. Murein D,D-endopeptidase (murein4px4p) (periplasm), no gene assigned.
- Two linked disacharide tetrapeptide murein units (uncrosslinked, middle of chain) -> 2 N-Acetyl-D-glucosamine(anhydrous)N-Acetylmuramyl-tetrapeptide in the periplasm. Murein lytic transglycosylase (murein4p4p) (periplasm), encoded by WP_022743718.1 or WP_022744464.1.
- H2O + Two disacharide linked murein units, pentapeptide corsslinked tripeptide (A2pm->A2pm) (middle of chain) -> Two linked disacharide pentapeptide and tripeptide murein units (uncrosslinked, middle of chain) in the periplasm. Murein L,D-endopeptidase (murein5px3p) (periplasm), encoded by WP_022746904.1 or WP_064530589.1.
- Two linked disacharide tetrapeptide and tripeptide murein units (uncrosslinked, middle of chain) -> N-Acetyl-D-glucosamine(anhydrous)N-Acetylmuramyl-tripeptide + N-Acetyl-D-glucosamine(anhydrous)N-Acetylmuramyl-tetrapeptide in the periplasm. Murein lytic transglycosylase (murein4p3p) (periplasm), encoded by WP_022743718.1 or WP_022744464.1.
- Two linked disacharide tripeptide murein units (uncrosslinked, middle of chain) -> 2 N-Acetyl-D-glucosamine(anhydrous)N-Acetylmuramyl-tripeptide in the periplasm. Murein lytic transglycosylase (murein3p3p) (periplasm), encoded by WP_022743718.1 or WP_022744464.1.

Genes: WP_041716393.1, WP_022743907.1, WP_022746904.1, WP_064530589.1, WP_022743718.1, WP_022744464.1